One subsystem of model_spneumoniaeR6 (BioSystemsUM/biomeneco), a genome-scale metabolic model of an organism or community that the file does not name: 5 reactions and 7 genes.

1. 2-Oxoglutarate+NH3+NADPH+H+=>L-Glutamate+NADP++H2O, EC 1.4.1.13, 1.4.1.3, 1.4.1.4
   2-Oxoglutarate + H+ + NH3 + NADPH => H2O + NADP+ + L-Glutamate  (cytoplasmic)
   Genes: gdhA [spr1181]

2. L-Glutamate<=>D-Glutamate, EC 5.1.1.3
   L-Glutamate <=> D-Glutamate  (cytoplasmic)
   Genes: murI [spr1696]

3. ATP+UDP-N-acetylmuramoyl-L-alanine+D-Glutamate=>ADP+Orthophosphate+UDP-N-acetylmuramoyl-L-alanyl-D-glutamate, EC 6.3.2.9
   ATP + D-Glutamate + UDP-N-acetylmuramoyl-L-alanine => UDP-N-acetylmuramoyl-L-alanyl-D-glutamate + Orthophosphate + ADP  (cytoplasmic)
   Genes: murD [spr0603]

4. L-Glutamate+NH3=>L-Glutamine+H2O, EC 1.4.1.13, 1.4.7.1, 3.5.1.2, 3.5.1.38, 6.3.5.4, 6.3.5.5
   NH3 + L-Glutamate => H2O + L-Glutamine  (cytoplasmic)
   Genes: spr0789 or carA [spr1154] or carB [spr1153]

5. ATP+UDP-N-acetylmuramate+L-Alanine=>ADP+Orthophosphate+UDP-N-acetylmuramoyl-L-alanine, EC 6.3.2.8
   UDP-N-acetylmuramate + ATP + L-Alanine => Orthophosphate + UDP-N-acetylmuramoyl-L-alanine + ADP  (cytoplasmic)
   Genes: murC [spr1373]

Subsystem: D-Glutamine and D-glutamate metabolism